One subsystem of halo_metacycmodel_100 (Halo-GEM), a genome-scale metabolic model of an organism that the file does not name: 3 reactions and 4 genes.

1. dihydrothymine amidohydrolase;dihydrothyminidase;dihydrothymine hydrolase, EC 3.5.2.2
   5,6-dihydrothymine + H2O ⇌ 3-(carbamoylamino)-2-methylpropanoate + H+  (system)
   Genes: TD01GL003345

2. 3-amino-isobutyrate synthase;beta-ureidopropionase;3-ureido-isobutyrate amidohydrolase, EC 3.5.1.6
   3-(carbamoylamino)-2-methylpropanoate + 2 H+ + H2O → ammonium + CO2 + (R)-3-amino-2-methylpropanoate  (system)
   Genes: TD01GL003344

3. dihydrothymine dehydrogenase, EC 1.3.1.2
   5,6-dihydrothymine + NADP+ ⇌ NADPH + H+ + thymine  (system)
   Genes: TD01GL003346 or TD01GL003347

Genes: TD01GL003345, TD01GL003344, TD01GL003346, TD01GL003347

Subsystem: thymine degradation